Pathway: Microbial metabolism in diverse environments - Aeromicrobium erythreum (part 2 of 2)
KEGG pathway aer01120
Organism: Aeromicrobium erythreum (Prokaryotes > Bacteria > Actinomycetota > Aeromicrobium)
The steps and any description are KEGG's general ones. This genome's genes are matched to them by orthology.

[Further reactions]
* Succinate semialdehyde <=> Succinate. Succinate semialdehyde + NADP+ + H2O <=> Succinate + NADPH + H+ (R00714, EC 1.2.1.16, 1.2.1.79). Catalysed by succinate-semialdehyde dehydrogenase / glutarate-semialdehyde dehydrogenase: gabD2, AERYTH_03420, AERYTH_03470, AERYTH_17030.
* (S)-3-Hydroxybutanoyl-CoA <=> Acetoacetyl-CoA. (S)-3-Hydroxybutanoyl-CoA + NADP+ <=> Acetoacetyl-CoA + NADPH + H+ (R01976, EC 1.1.1.157). Catalysed by 3-hydroxybutyryl-CoA dehydrogenase: AERYTH_01170, AERYTH_06780.
* Oxaloacetate <=> Phosphoenolpyruvate. GTP + Oxaloacetate <=> GDP + Phosphoenolpyruvate + CO2 (R00431, EC 4.1.1.32). Catalysed by phosphoenolpyruvate carboxykinase (GTP): AERYTH_15610.
* Oxaloacetate <=> Phosphoenolpyruvate. ITP + Oxaloacetate <=> IDP + Phosphoenolpyruvate + CO2 (R00726, EC 4.1.1.32). Catalysed by phosphoenolpyruvate carboxykinase (GTP): AERYTH_15610.
* L-Glutamate <=> L-Glutamine. 2 L-Glutamate + NADP+ <=> L-Glutamine + 2-Oxoglutarate + NADPH + H+ (R00114, EC 1.4.1.13). Catalysed by glutamate synthase (NADPH) large chain: AERYTH_10330; glutamate synthase (NADPH) small chain: gltD.
* L-Glutamate <=> 2-Oxoglutarate. L-Glutamate + NAD+ + H2O <=> 2-Oxoglutarate + Ammonia + NADH + H+ (R00243, EC 1.4.1.3). Catalysed by glutamate dehydrogenase (NAD(P)+): AERYTH_03425.
* 2-Oxoglutarate <=> Succinyl-CoA. 2-Oxoglutarate + CoA + NAD+ <=> Succinyl-CoA + CO2 + NADH + H+ (R08549, EC 1.2.1.105). Catalysed by dihydrolipoyl dehydrogenase: AERYTH_10830; multifunctional 2-oxoglutarate metabolism enzyme: kgd (AERYTH_06540).
* 4-Aminobutanoate <=> Succinate semialdehyde. 4-Aminobutanoate + 2-Oxoglutarate <=> Succinate semialdehyde + L-Glutamate (R01648, EC 2.6.1.19). Catalysed by 4-aminobutyrate aminotransferase / (S)-3-amino-2-methylpropionate transaminase / 5-aminovalerate transaminase: AERYTH_03430.
* L-Glutamate <=> L-Glutamyl-tRNA(Glu). tRNA(Glu) + L-Glutamate + ATP <=> L-Glutamyl-tRNA(Glu) + Diphosphate + AMP (R05578, EC 6.1.1.17). Catalysed by glutamyl-tRNA synthetase: AERYTH_02730, AERYTH_11430.
* L-Glutamyl-tRNA(Glu) <=> (S)-4-Amino-5-oxopentanoate. L-Glutamyl-tRNA(Glu) + NADPH + H+ <=> (S)-4-Amino-5-oxopentanoate + tRNA(Glu) + NADP+ (R04109, EC 1.2.1.70). Catalysed by glutamyl-tRNA reductase: AERYTH_03120.
* (S)-4-Amino-5-oxopentanoate <=> 5-Aminolevulinate. 5-Aminolevulinate <=> (S)-4-Amino-5-oxopentanoate (R02272, EC 5.4.3.8). Catalysed by glutamate-1-semialdehyde 2,1-aminomutase: AERYTH_03150.
* 5-Aminolevulinate <=> Porphobilinogen. 2 5-Aminolevulinate <=> Porphobilinogen + 2 H2O (R00036, EC 4.2.1.24). Catalysed by porphobilinogen synthase: AERYTH_03135.
* Porphobilinogen <=> Hydroxymethylbilane. 4 Porphobilinogen + H2O <=> Hydroxymethylbilane + 4 Ammonia (R00084, EC 2.5.1.61). Catalysed by hydroxymethylbilane synthase: AERYTH_03125.
* Hydroxymethylbilane <=> Uroporphyrinogen III. Hydroxymethylbilane <=> Uroporphyrinogen III + H2O (R03165, EC 4.2.1.75). Catalysed by uroporphyrinogen-III synthase: AERYTH_04410; uroporphyrinogen III methyltransferase / synthase: AERYTH_03130.
* Uroporphyrinogen III <=> Precorrin 2. 2 S-Adenosyl-L-methionine + Uroporphyrinogen III <=> 2 S-Adenosyl-L-homocysteine + Precorrin 2 (R03194, EC 2.1.1.107). Catalysed by uroporphyrin-III C-methyltransferase / precorrin-2 dehydrogenase / sirohydrochlorin ferrochelatase: AERYTH_08700; uroporphyrin-III C-methyltransferase: AERYTH_14615; uroporphyrinogen III methyltransferase / synthase: AERYTH_03130.
* Precorrin 2 <=> Sirohydrochlorin. Precorrin 2 + NAD+ <=> Sirohydrochlorin + NADH + H+ (R03947, EC 1.3.1.76). Catalysed by uroporphyrin-III C-methyltransferase / precorrin-2 dehydrogenase / sirohydrochlorin ferrochelatase: AERYTH_08700.
* Isocitrate <=> Glyoxylate. Isocitrate <=> Succinate + Glyoxylate (R00479, EC 4.1.3.1). Catalysed by isocitrate/methylisocitrate lyase: AERYTH_12495.
* 3-Phospho-D-glycerate <=> 3-Phosphonooxypyruvate. 3-Phospho-D-glycerate + NAD+ <=> 3-Phosphonooxypyruvate + NADH + H+ (R01513, EC 1.1.1.95). Catalysed by D-3-phosphoglycerate dehydrogenase / 2-oxoglutarate reductase: AERYTH_16855.
* D-Ribose 5-phosphate <=> 5-Phospho-alpha-D-ribose 1-diphosphate. ATP + D-Ribose 5-phosphate <=> AMP + 5-Phospho-alpha-D-ribose 1-diphosphate (R01049, EC 2.7.6.1). Catalysed by ribose-phosphate pyrophosphokinase: AERYTH_04785, AERYTH_05545.
* Hydrogen sulfide + O-Acetyl-L-serine <=> Acetate + L-Cysteine. O-Acetyl-L-serine + Hydrogen sulfide <=> L-Cysteine + Acetate (R00897, EC 2.5.1.47). Catalysed by cysteine synthase: AERYTH_03195.
* L-Serine <=> 5,10-Methylenetetrahydromethanopterin. L-Serine + 5,6,7,8-Tetrahydromethanopterin <=> 5,10-Methylenetetrahydromethanopterin + Glycine + H2O (R09099, EC 2.1.2.1). Catalysed by glycine hydroxymethyltransferase: AERYTH_00220.
* 2-Phospho-D-glycerate <=> 3-Phospho-D-glycerate (R01518, EC 5.4.2.11). Catalysed by 2,3-bisphosphoglycerate-dependent phosphoglycerate mutase: AERYTH_01755.
* alpha-D-Glucose 6-phosphate <=> beta-D-Fructose 6-phosphate (R02740, EC 5.3.1.9). Catalysed by glucose-6-phosphate isomerase: AERYTH_09390.
* Homogentisate <=> 4-Maleylacetoacetate. Homogentisate + Oxygen <=> 4-Maleylacetoacetate (R02519, EC 1.13.11.5). Catalysed by homogentisate 1,2-dioxygenase: AERYTH_13775.
* Methylamine <=> N-Methyl-L-glutamate. Methylamine + L-Glutamate <=> Ammonia + N-Methyl-L-glutamate (R01586, EC 2.1.1.21). Catalysed by methylamine---glutamate N-methyltransferase subunit A: AERYTH_01975; methylamine---glutamate N-methyltransferase subunit B: AERYTH_01980; methylamine---glutamate N-methyltransferase subunit C: AERYTH_01985.
* D-Gluconic acid <=> 6-Phospho-D-gluconate. ATP + D-Gluconic acid <=> ADP + 6-Phospho-D-gluconate (R01737, EC 2.7.1.12). Catalysed by gluconokinase: AERYTH_08065.
* L-Aspartate 4-semialdehyde <=> (2S,4S)-4-Hydroxy-2,3,4,5-tetrahydrodipicolinate. L-Aspartate 4-semialdehyde + Pyruvate <=> (2S,4S)-4-Hydroxy-2,3,4,5-tetrahydrodipicolinate + H2O (R10147, EC 4.3.3.7). Catalysed by 4-hydroxy-tetrahydrodipicolinate synthase: AERYTH_07735.
* L-2,4-Diaminobutanoate <=> 1,3-Diaminopropane. L-2,4-Diaminobutanoate <=> 1,3-Diaminopropane + CO2 (R07650, EC 4.1.1.86). Catalysed by L-2,4-diaminobutyrate decarboxylase: AERYTH_14955.
* 3-Hydroxypimeloyl-CoA <=> 3-Oxopimeloyl-CoA. 3-Hydroxypimeloyl-CoA + NAD+ <=> 3-Oxopimeloyl-CoA + NADH + H+ (R05305, EC 1.1.1.35). Catalysed by 3-hydroxyacyl-CoA dehydrogenase / enoyl-CoA hydratase / 3-hydroxybutyryl-CoA epimerase: AERYTH_16690.
* Urate <=> 5-Hydroxyisourate. Urate + Oxygen + H2O <=> 5-Hydroxyisourate + Hydrogen peroxide (R02106, EC 1.7.3.3). Catalysed by urate oxidase: AERYTH_00570.
* 5-Hydroxyisourate <=> 5-Hydroxy-2-oxo-4-ureido-2,5-dihydro-1H-imidazole-5-carboxylate. 5-Hydroxyisourate + H2O <=> 5-Hydroxy-2-oxo-4-ureido-2,5-dihydro-1H-imidazole-5-carboxylate (R06601, EC 3.5.2.17). Catalysed by 5-hydroxyisourate hydrolase: AERYTH_00565.
* 5-Hydroxy-2-oxo-4-ureido-2,5-dihydro-1H-imidazole-5-carboxylate <=> (S)-Allantoin. 5-Hydroxy-2-oxo-4-ureido-2,5-dihydro-1H-imidazole-5-carboxylate <=> (S)-Allantoin + CO2 (R06604, EC 4.1.1.97). Catalysed by 2-oxo-4-hydroxy-4-carboxy-5-ureidoimidazoline decarboxylase: AERYTH_00560.
* (S)-Allantoin <=> Allantoate. (S)-Allantoin + H2O <=> Allantoate (R02425, EC 3.5.2.5). Catalysed by allantoinase: AERYTH_00575.
* Ammonia <=> L-Glutamine. ATP + L-Glutamate + Ammonia <=> ADP + Orthophosphate + L-Glutamine (R00253, EC 6.3.1.2). Catalysed by glutamine synthetase: AERYTH_01970, AERYTH_10895, AERYTH_11065.
* Allantoate <=> (S)-Ureidoglycine. Allantoate + H2O <=> (S)-Ureidoglycine + Ammonia + CO2 (R02423, EC 3.5.3.9). Catalysed by allantoate deiminase: AERYTH_00585.
* (S)-Allantoin <=> (R)(-)-Allantoin (R03925, EC 5.1.99.3). Catalysed by allantoin racemase: AERYTH_01870.
* 1,3,7-Trimethyluric acid <=> 3,6,8-Trimethylallantoin. 1,3,7-Trimethyluric acid + Oxygen + 2 H2O <=> 3,6,8-Trimethylallantoin + CO2 + Hydrogen peroxide (R07981, EC 1.7.3.3). Catalysed by urate oxidase: AERYTH_00570.
* Acrylic acid <=> Acrylamide. Acrylic acid + Ammonia <=> Acrylamide + H2O (R05551, EC 3.5.1.4). Catalysed by amidase: AERYTH_00555, AERYTH_00925, AERYTH_04760, AERYTH_11315.
* O-Succinyl-L-homoserine + Hydrogen sulfide <=> L-Homocysteine + Succinate (R01288, EC 2.5.1.48). Catalysed by cystathionine gamma-synthase: AERYTH_10145, AERYTH_11340.
* Thiosulfate <=> Sulfite. Thiosulfate + Cyanide ion <=> Sulfite + Thiocyanate (R01931, EC 2.8.1.1). Catalysed by thiosulfate/3-mercaptopyruvate sulfurtransferase: AERYTH_14280.
* D-Glucose 1-phosphate <=> UDP-glucose. UTP + D-Glucose 1-phosphate <=> Diphosphate + UDP-glucose (R00289, EC 2.7.7.9). Catalysed by UTP--glucose-1-phosphate uridylyltransferase: AERYTH_12425.
* UDP-glucose <=> UDP-glucuronate. UDP-glucose + H2O + 2 NAD+ <=> UDP-glucuronate + 2 NADH + 2 H+ (R00286, EC 1.1.1.22). Catalysed by UDPglucose 6-dehydrogenase: AERYTH_15580.
* O-Phospho-L-serine <=> L-Serine. O-Phospho-L-serine + H2O <=> L-Serine + Orthophosphate (R00582, EC 3.1.3.3). Catalysed by phosphoserine phosphatase: AERYTH_09255.
* Ethanol <=> Acetaldehyde. Ethanol + NADP+ <=> Acetaldehyde + NADPH + H+ (R00746, EC 1.1.1.2). Catalysed by alcohol dehydrogenase (NADP+): AERYTH_14575.
* D-Fructose 1-phosphate <=> Glycerone phosphate. D-Fructose 1-phosphate <=> Glycerone phosphate + D-Glyceraldehyde (R02568, EC 4.1.2.13). Catalysed by fructose-bisphosphate aldolase, class II: AERYTH_13720.
* beta-D-Glucose <=> beta-D-Glucose 6-phosphate. ATP + beta-D-Glucose <=> ADP + beta-D-Glucose 6-phosphate (R01600, EC 2.7.1.2). Catalysed by glucokinase: AERYTH_10660, AERYTH_10665.
* alpha-D-Glucose <=> alpha-D-Glucose 6-phosphate. ATP + alpha-D-Glucose <=> ADP + alpha-D-Glucose 6-phosphate (R01786, EC 2.7.1.2). Catalysed by glucokinase: AERYTH_10660, AERYTH_10665.
* Butanoyl-CoA <=> Crotonoyl-CoA. Butanoyl-CoA + NADP+ <=> Crotonoyl-CoA + NADPH + H+ (R09738, EC 1.3.1.86). Catalysed by crotonyl-CoA reductase: AERYTH_06800.
* myo-Inositol <=> 2,4,6/3,5-Pentahydroxycyclohexanone. myo-Inositol + NAD+ <=> 2,4,6/3,5-Pentahydroxycyclohexanone + NADH + H+ (R01183, EC 1.1.1.18). Catalysed by myo-inositol 2-dehydrogenase / D-chiro-inositol 1-dehydrogenase: AERYTH_12155, AERYTH_12165.
* 2,4,6/3,5-Pentahydroxycyclohexanone <=> 3D-3,5/4-Trihydroxycyclohexane-1,2-dione. 2,4,6/3,5-Pentahydroxycyclohexanone <=> 3D-3,5/4-Trihydroxycyclohexane-1,2-dione + H2O (R02782, EC 4.2.1.44). Catalysed by inosose dehydratase: AERYTH_12215.
* 3D-3,5/4-Trihydroxycyclohexane-1,2-dione <=> 5-Deoxy-D-glucuronate. 3D-3,5/4-Trihydroxycyclohexane-1,2-dione + H2O <=> 5-Deoxy-D-glucuronate (R08603, EC 3.7.1.22). Catalysed by 3D-(3,5/4)-trihydroxycyclohexane-1,2-dione acylhydrolase (decyclizing): AERYTH_12195.
* 5-Deoxy-D-glucuronate <=> 2-Deoxy-5-keto-D-gluconic acid (R08503, EC 5.3.1.30). Catalysed by 5-deoxy-glucuronate isomerase: AERYTH_12200.
* 2-Deoxy-5-keto-D-gluconic acid <=> 2-Deoxy-5-keto-D-gluconic acid 6-phosphate. 2-Deoxy-5-keto-D-gluconic acid + ATP <=> 2-Deoxy-5-keto-D-gluconic acid 6-phosphate + ADP (R05661, EC 2.7.1.92). Catalysed by 5-dehydro-2-deoxygluconokinase: AERYTH_12210.
* Benzoyl phosphate <=> Benzoate. Benzoyl phosphate + H2O <=> Benzoate + Orthophosphate (R01421, EC 3.6.1.7). Catalysed by acylphosphatase: AERYTH_11555.
* Cholesterol <=> Cholest-4-en-3-one. Cholesterol + Oxygen <=> Cholest-4-en-3-one + Hydrogen peroxide (R01459, EC 1.1.3.6). Catalysed by cholesterol oxidase: AERYTH_02485, AERYTH_09950, AERYTH_16725.
* Pyridoxamine <=> Pyridoxal. Pyridoxamine + H2O + Oxygen <=> Pyridoxal + Ammonia + Hydrogen peroxide (R01710, EC 1.4.3.5). Catalysed by pyridoxamine 5'-phosphate oxidase: AERYTH_12575.
* Pyridoxine <=> Pyridoxal. Pyridoxine + Oxygen <=> Pyridoxal + Hydrogen peroxide (R01711, EC 1.4.3.5). Catalysed by pyridoxamine 5'-phosphate oxidase: AERYTH_12575.
* L-Homoserine <=> O-Phospho-L-homoserine. ATP + L-Homoserine <=> ADP + O-Phospho-L-homoserine (R01771, EC 2.7.1.39). Catalysed by homoserine kinase: AERYTH_06640.
* O-Phospho-L-homoserine <=> L-Threonine. O-Phospho-L-homoserine + H2O <=> L-Threonine + Orthophosphate (R01466, EC 4.2.3.1). Catalysed by threonine synthase: AERYTH_02285, AERYTH_06635.
* L-Homoserine <=> L-Aspartate 4-semialdehyde. L-Homoserine + NAD+ <=> L-Aspartate 4-semialdehyde + NADH + H+ (R01773, EC 1.1.1.3). Catalysed by homoserine dehydrogenase: AERYTH_06630.
* L-Homoserine <=> L-Aspartate 4-semialdehyde. L-Homoserine + NADP+ <=> L-Aspartate 4-semialdehyde + NADPH + H+ (R01775, EC 1.1.1.3). Catalysed by homoserine dehydrogenase: AERYTH_06630.
* L-Homoserine <=> O-Succinyl-L-homoserine. Succinyl-CoA + L-Homoserine <=> CoA + O-Succinyl-L-homoserine (R01777, EC 2.3.1.46). Catalysed by homoserine O-acetyltransferase/O-succinyltransferase: AERYTH_00270.
* (4R,7R)-4-Isopropenyl-7-methyl-2-oxo-oxepanone <=> (3R)-6-Hydroxy-3-isopropenyl-heptanoate. (4R,7R)-4-Isopropenyl-7-methyl-2-oxo-oxepanone + H2O <=> (3R)-6-Hydroxy-3-isopropenyl-heptanoate (R06390, EC 3.1.1.83). Catalysed by epsilon-lactone hydrolase: AERYTH_06295, AERYTH_15985.
* epsilon-Caprolactone <=> 6-Hydroxyhexanoic acid. epsilon-Caprolactone + H2O <=> 6-Hydroxyhexanoic acid (R03751, EC 3.1.1.83). Catalysed by epsilon-lactone hydrolase: AERYTH_06295, AERYTH_15985.
* N-Succinyl-LL-2,6-diaminoheptanedioate <=> LL-2,6-Diaminoheptanedioate. N-Succinyl-LL-2,6-diaminoheptanedioate + H2O <=> Succinate + LL-2,6-Diaminoheptanedioate (R02734, EC 3.5.1.18). Catalysed by succinyl-diaminopimelate desuccinylase: AERYTH_05680.
* LL-2,6-Diaminoheptanedioate <=> meso-2,6-Diaminoheptanedioate (R02735, EC 5.1.1.7). Catalysed by diaminopimelate epimerase: AERYTH_07900.
* meso-2,6-Diaminoheptanedioate <=> L-Lysine. meso-2,6-Diaminoheptanedioate <=> L-Lysine + CO2 (R00451, EC 4.1.1.20). Catalysed by diaminopimelate decarboxylase: AERYTH_06600.
* L-Fuculose 1-phosphate <=> (S)-Lactaldehyde + Glycerone phosphate. L-Fuculose 1-phosphate <=> Glycerone phosphate + (S)-Lactaldehyde (R02262, EC 4.1.2.17). Catalysed by L-fuculose-phosphate aldolase: AERYTH_15970.
* D-Allose 6-phosphate <=> D-Allulose 6-phosphate (R09030, EC 5.3.1.6). Catalysed by ribose 5-phosphate isomerase B: AERYTH_04450.
* 3-Hydroxy-3-(4-methylpent-3-en-1-yl)glutaryl-CoA <=> 7-Methyl-3-oxo-6-octenoyl-CoA. 3-Hydroxy-3-(4-methylpent-3-en-1-yl)glutaryl-CoA <=> 7-Methyl-3-oxo-6-octenoyl-CoA + Acetate (R08090, EC 4.1.3.4). Catalysed by hydroxymethylglutaryl-CoA lyase: AERYTH_16290.
* (2E)-5-Methylhexa-2,4-dienoyl-CoA <=> 3-Hydroxy-5-methylhex-4-enoyl-CoA. (2E)-5-Methylhexa-2,4-dienoyl-CoA + H2O <=> 3-Hydroxy-5-methylhex-4-enoyl-CoA (R08093, EC 4.2.1.17). Catalysed by enoyl-CoA hydratase: AERYTH_00690, AERYTH_06860; 3-hydroxyacyl-CoA dehydrogenase / enoyl-CoA hydratase / 3-hydroxybutyryl-CoA epimerase: AERYTH_16690.
* 3-Hydroxy-5-methylhex-4-enoyl-CoA <=> 5-Methyl-3-oxo-4-hexenoyl-CoA. 3-Hydroxy-5-methylhex-4-enoyl-CoA + NAD+ <=> 5-Methyl-3-oxo-4-hexenoyl-CoA + NADH + H+ (R08094, EC 1.1.1.35). Catalysed by 3-hydroxyacyl-CoA dehydrogenase / enoyl-CoA hydratase / 3-hydroxybutyryl-CoA epimerase: AERYTH_16690.
* O-Phospho-L-serine <=> 3-Phosphonooxypyruvate. O-Phospho-L-serine + 2-Oxoglutarate <=> 3-Phosphonooxypyruvate + L-Glutamate (R04173, EC 2.6.1.52). Catalysed by phosphoserine aminotransferase: AERYTH_13220.
* 2,3,4,5-Tetrahydrodipicolinate <=> (2S,4S)-4-Hydroxy-2,3,4,5-tetrahydrodipicolinate. 2,3,4,5-Tetrahydrodipicolinate + NAD+ + H2O <=> (2S,4S)-4-Hydroxy-2,3,4,5-tetrahydrodipicolinate + NADH + H+ (R04198, EC 1.17.1.8). Catalysed by 4-hydroxy-tetrahydrodipicolinate reductase: AERYTH_07675.
* 2,3,4,5-Tetrahydrodipicolinate <=> (2S,4S)-4-Hydroxy-2,3,4,5-tetrahydrodipicolinate. 2,3,4,5-Tetrahydrodipicolinate + NADP+ + H2O <=> (2S,4S)-4-Hydroxy-2,3,4,5-tetrahydrodipicolinate + NADPH + H+ (R04199, EC 1.17.1.8). Catalysed by 4-hydroxy-tetrahydrodipicolinate reductase: AERYTH_07675.
* Protoanemonin <=> cis-Acetylacrylate. Protoanemonin + H2O <=> cis-Acetylacrylate (R05510, EC 3.1.1.45). Catalysed by carboxymethylenebutenolidase: AERYTH_01855.
* 2,3,4,5-Tetrahydrodipicolinate <=> N-Succinyl-2-L-amino-6-oxoheptanedioate. Succinyl-CoA + 2,3,4,5-Tetrahydrodipicolinate + H2O <=> CoA + N-Succinyl-2-L-amino-6-oxoheptanedioate (R04365, EC 2.3.1.117). Catalysed by 2,3,4,5-tetrahydropyridine-2,6-dicarboxylate N-succinyltransferase: AERYTH_05655.
* N-Succinyl-LL-2,6-diaminoheptanedioate <=> N-Succinyl-2-L-amino-6-oxoheptanedioate. N-Succinyl-LL-2,6-diaminoheptanedioate + 2-Oxoglutarate <=> N-Succinyl-2-L-amino-6-oxoheptanedioate + L-Glutamate (R04475, EC 2.6.1.17). Catalysed by acetylornithine/N-succinyldiaminopimelate aminotransferase: AERYTH_08485; N-succinyldiaminopimelate aminotransferase: AERYTH_13760.
* cis-4-Carboxymethylenebut-2-en-4-olide <=> 2-Maleylacetate. cis-4-Carboxymethylenebut-2-en-4-olide + H2O <=> 2-Maleylacetate (R03893, EC 3.1.1.45). Catalysed by carboxymethylenebutenolidase: AERYTH_01855.
* Chloroacetaldehyde <=> Chloroacetic acid. Chloroacetaldehyde + NAD+ + H2O <=> Chloroacetic acid + NADH + H+ (R05286, EC 1.2.1.3). Catalysed by aldehyde dehydrogenase (NAD+): AERYTH_04115.
* trans-3-Chloroallyl aldehyde <=> trans-3-Chloroacrylic acid. trans-3-Chloroallyl aldehyde + H2O <=> trans-3-Chloroacrylic acid + 2 H+ (R05237, EC 1.2.1.3). Catalysed by aldehyde dehydrogenase (NAD+): AERYTH_04115.
* cis-3-Chloroallyl aldehyde <=> cis-3-Chloroacrylic acid. cis-3-Chloroallyl aldehyde + H2O <=> cis-3-Chloroacrylic acid + 2 H+ (R05238, EC 1.2.1.3). Catalysed by aldehyde dehydrogenase (NAD+): AERYTH_04115.
* 2,4-Dichlorophenol <=> 3,5-Dichlorocatechol. 2,4-Dichlorophenol + Oxygen + NADPH + H+ <=> 3,5-Dichlorocatechol + NADP+ + H2O (R03997, EC 1.14.13.20). Catalysed by 2,4-dichlorophenol 6-monooxygenase: AERYTH_12990.
* 3-(3-Hydroxyphenyl)propanoic acid <=> 3-(2,3-Dihydroxyphenyl)propanoate. 3-(3-Hydroxyphenyl)propanoic acid + Oxygen + NADH + H+ <=> 3-(2,3-Dihydroxyphenyl)propanoate + H2O + NAD+ (R06786, EC 1.14.13.127). Catalysed by 3-(3-hydroxy-phenyl)propionate hydroxylase: AERYTH_14530.
* Phenylpropanoate <=> cis-3-(Carboxy-ethyl)-3,5-cyclo-hexadiene-1,2-diol. Phenylpropanoate + Oxygen + NADH + H+ <=> cis-3-(Carboxy-ethyl)-3,5-cyclo-hexadiene-1,2-diol + NAD+ (R06782, EC 1.14.12.19). Catalysed by 3-phenylpropionate/trans-cinnamate dioxygenase ferredoxin reductase component: AERYTH_02535, AERYTH_04700, AERYTH_14515; 3-phenylpropionate/trans-cinnamate dioxygenase ferredoxin component: AERYTH_09315.
* 4-Chlorophenol <=> 4-Chlorocatechol. 4-Chlorophenol + Oxygen + NADPH + H+ <=> 4-Chlorocatechol + NADP+ + H2O (R05441, EC 1.14.13.20). Catalysed by 2,4-dichlorophenol 6-monooxygenase: AERYTH_12990.
* cis-2-Chloro-4-carboxymethylenebut-2-en-1,4-olide <=> 2-Chloromaleylacetate. cis-2-Chloro-4-carboxymethylenebut-2-en-1,4-olide + H2O <=> 2-Chloromaleylacetate (R05511, EC 3.1.1.45). Catalysed by carboxymethylenebutenolidase: AERYTH_01855.
* trans-4-Carboxymethylenebut-2-en-4-olide <=> 2-Maleylacetate. trans-4-Carboxymethylenebut-2-en-4-olide + H2O <=> 2-Maleylacetate (R06838, EC 3.1.1.45). Catalysed by carboxymethylenebutenolidase: AERYTH_01855.
* (4S,7R)-4-Isopropenyl-7-methyl-2-oxo-oxepanone <=> (3S)-6-Hydroxy-3-isopropenyl-heptanoate. (4S,7R)-4-Isopropenyl-7-methyl-2-oxo-oxepanone + H2O <=> (3S)-6-Hydroxy-3-isopropenyl-heptanoate (R06392, EC 3.1.1.83). Catalysed by epsilon-lactone hydrolase: AERYTH_06295, AERYTH_15985.
* 2,5-Dichloro-carboxymethylenebut-2-en-4-olide <=> 2,5-Dichloro-4-oxohex-2-enedioate. 2,5-Dichloro-carboxymethylenebut-2-en-4-olide + H2O <=> 2,5-Dichloro-4-oxohex-2-enedioate (R06835, EC 3.1.1.45). Catalysed by carboxymethylenebutenolidase: AERYTH_01855.
* 2-Phenylacetamide <=> Phenylacetic acid. 2-Phenylacetamide + H2O <=> Phenylacetic acid + Ammonia (R02540, EC 3.5.1.4). Catalysed by amidase: AERYTH_00555, AERYTH_00925, AERYTH_04760, AERYTH_11315.
* Benzamide <=> Benzoate. Benzamide + H2O <=> Benzoate + Ammonia (R05590, EC 3.5.1.4). Catalysed by amidase: AERYTH_00555, AERYTH_00925, AERYTH_04760, AERYTH_11315.
* Trinitrotoluene <=> 4-Hydroxylamino-2,6-dinitrotoluene. Trinitrotoluene + 2 NADPH + 2 H+ <=> 4-Hydroxylamino-2,6-dinitrotoluene + 2 NADP+ + H2O (R08014, EC 1.-.-.-). Catalysed by N-ethylmaleimide reductase: AERYTH_04490.
* Trinitrotoluene <=> 4-Hydroxylamino-2,6-dinitrotoluene. Trinitrotoluene + 2 NADH + 2 H+ <=> 4-Hydroxylamino-2,6-dinitrotoluene + 2 NAD+ + H2O (R08017, EC 1.-.-.-). Catalysed by N-ethylmaleimide reductase: AERYTH_04490.
* Trinitrotoluene <=> 2-Hydroxylamino-4,6-dinitrotoluene. Trinitrotoluene + 2 NADH + 2 H+ <=> 2-Hydroxylamino-4,6-dinitrotoluene + 2 NAD+ + H2O (R08042, EC 1.-.-.-). Catalysed by N-ethylmaleimide reductase: AERYTH_04490.
* Links (R)-(+)-Citronellal and Citronellate. (R)-(+)-Citronellal + NAD+ + H2O <=> Citronellate + NADH + H+ (R08087, EC 1.2.1.-). Catalysed by citronellol/citronellal dehydrogenase: AERYTH_16600.
* Links (S)-(-)-Citronellal and Citronellate. (S)-(-)-Citronellal + NAD+ + H2O <=> Citronellate + NADH + H+ (R08096, EC 1.2.1.-). Catalysed by citronellol/citronellal dehydrogenase: AERYTH_16600.
* 5-Fluoromuconolactone <=> 2-Maleylacetate. 5-Fluoromuconolactone + H2O <=> 2-Maleylacetate + Hydrofluoric acid (R08120, EC 3.1.1.45). Catalysed by carboxymethylenebutenolidase: AERYTH_01855.
* 4-Fluoromuconolactone <=> 2-Maleylacetate. 4-Fluoromuconolactone + H2O <=> 2-Maleylacetate + Hydrofluoric acid (R08121, EC 3.1.1.45). Catalysed by carboxymethylenebutenolidase: AERYTH_01855.
* 2,3,5-Trichlorodienelactone <=> 2,3,5-Trichloromaleylacetate. 2,3,5-Trichlorodienelactone + H2O <=> 2,3,5-Trichloromaleylacetate (R09136, EC 3.1.1.45). Catalysed by carboxymethylenebutenolidase: AERYTH_01855.
* 3-Chloro-2-methyldienelactone <=> 3-Chloro-2-methylmaleylacetate. 3-Chloro-2-methyldienelactone + H2O <=> 3-Chloro-2-methylmaleylacetate (R09220, EC 3.1.1.45). Catalysed by carboxymethylenebutenolidase: AERYTH_01855.
* 2-Chloro-5-methyl-cis-dienelactone <=> 2-Chloro-5-methylmaleylacetate. 2-Chloro-5-methyl-cis-dienelactone + H2O <=> 2-Chloro-5-methylmaleylacetate (R09222, EC 3.1.1.45). Catalysed by carboxymethylenebutenolidase: AERYTH_01855.
* 1D-chiro-Inositol <=> 1-Keto-D-chiro-inositol. 1D-chiro-Inositol + NAD+ <=> 1-Keto-D-chiro-inositol + NADH + H+ (R09951, EC 1.1.1.369). Catalysed by myo-inositol 2-dehydrogenase / D-chiro-inositol 1-dehydrogenase: AERYTH_12155, AERYTH_12165.
* Links beta-Citronellol and (R)-(+)-Citronellal. beta-Citronellol + NAD+ <=> (R)-(+)-Citronellal + NADH + H+ (R10125, EC 1.1.1.-). Catalysed by citronellol/citronellal dehydrogenase: AERYTH_16600.
* Links (-)-Citronellol and (S)-(-)-Citronellal. (-)-Citronellol + NAD+ <=> (S)-(-)-Citronellal + NADH + H+ (R10126, EC 1.1.1.-). Catalysed by citronellol/citronellal dehydrogenase: AERYTH_16600.
* Methanesulfonic acid <=> Sulfite. Methanesulfonic acid + Reduced FMN + Oxygen <=> FMN + Sulfite + H2O + Formaldehyde (R10206, EC 1.14.14.34, 1.14.14.5). Catalysed by FMN reductase: AERYTH_15255; alkanesulfonate monooxygenase: AERYTH_01825, AERYTH_14415.

[Other genes on the map]
* AERYTH_01845: alkanesulfonate monooxygenase [K17228; EC 1.14.14.35]

[Modules complete in this genome]
* Pentose phosphate pathway (Pentose phosphate cycle) (M00004)
* Pentose phosphate pathway, oxidative phase, glucose-6P => ribulose-5P (M00006)
* Pentose phosphate pathway, non-oxidative phase, fructose-6P => ribose-5P (M00007)
* CAM (Crassulacean acid metabolism), dark (M00168)
